Lipoic acid metabolism in Halobacterium salinarum (strain ATCC 700922 / JCM 11081 / NRC-1)
Subsystem of Path2Models BMID000000140254, a genome-scale metabolic model of Halobacterium salinarum (strain ATCC 700922 / JCM 11081 / NRC-1). It holds 4 reactions and 3 genes.
The model assigns no subsystems; reactions are grouped by the KEGG pathway of their KEGG reaction, so a group may be only a fragment of its pathway. Arrows are two-way because the pipeline did not curate directions.

1. octanoyl-[acp]:sulfur sulfurtransferase, EC 2.8.1.8
   2 5'-deoxyadenosine + 2 L-methionine zwitterion + Lipoyl-[acp] ⇌ 2 S-adenosyl-L-methionine + 2 a sulfur acceptor + octanoyl-[acyl-carrier protein]  (intracellular)
   Genes: lipA [VNG2216G]

2. protein N6-(octanoyl)lysine:sulfur sulfurtransferase, EC 2.8.1.8
   2 5'-deoxyadenosine + 2 L-methionine zwitterion + a [lipoyl-carrier protein] N6-lipoyl-L-lysine ⇌ 2 S-adenosyl-L-methionine + Protein N6-(octanoyl)lysine + 2 a sulfur acceptor  (intracellular)
   Genes: lipA [VNG2216G]

3. R07771, EC 2.7.7.63
   AMP + a [lipoyl-carrier protein] N6-lipoyl-L-lysine ⇌ lipoyl-AMP(1-) + apoprotein  (intracellular)
   Genes: VNG_RS00750 [VNG0181G] or VNG_RS11440 [VNG6256G]

4. ATP:lipoate adenylyltransferase, EC 2.7.7.63
   H(+) + lipoate + ATP ⇌ diphosphate(3-) + lipoyl-AMP(1-)  (intracellular)
   Genes: VNG_RS00750 [VNG0181G] or VNG_RS11440 [VNG6256G]